Nitrogen metabolism in Myroides odoratimimus CCUG 12901
Subsystem of AGORA2 Myroides odoratimimus CCUG 12901, a genome-scale metabolic model of Myroides odoratimimus CCUG 12901, version 2.01. It holds 4 reactions and 2 genes.
Reactions are grouped by the subsystem they have in other AGORA2 strains.

1. Nitrous-oxide:(acceptor) oxidoreductase (NO-forming), periplasmatic (N2OOpp)
   Menaquinol 8 [cytoplasm] + 2 Nitric oxide [periplasm] ⇌ H2O [periplasm] + Menaquinone 8 [cytoplasm] + Nitrous oxide [periplasm]

2. nitric oxide dioxygenase (NODOx), EC 1.14.12.17
   NADH + 2 Nitric oxide + 2 O2 → H+ + NAD+ + 2 Nitrate  (cytoplasm)
   Genes: HMPREF9714_RS07000

3. nitric oxide dioxygenase (NODOy), EC 1.14.12.17
   NADPH + 2 Nitric oxide + 2 O2 → H+ + NADP+ + 2 Nitrate  (cytoplasm)
   Genes: HMPREF9714_RS07000

4. Reduced azurin oxygen oxidoreductase (OAZUROX)
   H2O + Nitric oxide + Oxidized azurin ⇌ 2 H+ + Nitrite + Reduced azurin  (cytoplasm)
   Genes: HMPREF9714_RS14975